2-Oxocarboxylic acid metabolism - Halomonas sp. MS1
KEGG pathway hams01210
Organism: Halomonas sp. MS1 (Prokaryotes > Bacteria > other Gammaproteobacteria > Halomonas)
The steps and any description are KEGG's general ones. This genome's genes are matched to them by orthology.
Only part of this genome's gene assignments is listed here.
Class: Pathway map

[Valine/isoleucine biosynthesis, pyruvate => valine / 2-oxobutanoate => isoleucine (module M00019, complete in this genome)]
1) Pyruvate => (S)-2-Acetolactate. (S)-2-Acetolactate + CO2 <=> 2 Pyruvate (R00226, EC 2.2.1.6). Catalysed by acetolactate synthase I/III small subunit: ilvN (NF683_03485).
2) (S)-2-Acetolactate <=> 3-Hydroxy-3-methyl-2-oxobutanoic acid (R05071, EC 1.1.1.86). Catalysed by ketol-acid reductoisomerase: ilvC (NF683_03475).
3) 3-Hydroxy-3-methyl-2-oxobutanoic acid => (R)-2,3-Dihydroxy-3-methylbutanoate. (R)-2,3-Dihydroxy-3-methylbutanoate + NADP+ <=> 3-Hydroxy-3-methyl-2-oxobutanoic acid + NADPH + H+ (R04440, EC 1.1.1.86). Catalysed by ketol-acid reductoisomerase: ilvC.
  Alternative to steps 2-3: (S)-2-Acetolactate => (R)-2,3-Dihydroxy-3-methylbutanoate. (R)-2,3-Dihydroxy-3-methylbutanoate + NADP+ <=> (S)-2-Acetolactate + NADPH + H+ (R04439, EC 1.1.1.86). Catalysed by ketol-acid reductoisomerase: ilvC.
4) (R)-2,3-Dihydroxy-3-methylbutanoate => 3-Methyl-2-oxobutanoic acid. (R)-2,3-Dihydroxy-3-methylbutanoate <=> 3-Methyl-2-oxobutanoic acid + H2O (R04441, EC 4.2.1.9). Catalysed by dihydroxy-acid dehydratase: ilvD (NF683_00410), ilvD (NF683_20965).
5) 3-Methyl-2-oxobutanoic acid <=> L-Valine. L-Valine + 2-Oxoglutarate <=> 3-Methyl-2-oxobutanoic acid + L-Glutamate (R01214, EC 2.6.1.42). Catalysed by branched-chain amino acid aminotransferase: NF683_10640.
6) New starting compound: 2-Oxobutanoate => (S)-2-Aceto-2-hydroxybutanoate. Pyruvate + 2-Oxobutanoate <=> (S)-2-Aceto-2-hydroxybutanoate + CO2 (R08648, EC 2.2.1.6). Catalysed by acetolactate synthase I/III small subunit: ilvN.
7) (S)-2-Aceto-2-hydroxybutanoate <=> (R)-3-Hydroxy-3-methyl-2-oxopentanoate (R05069, EC 1.1.1.86). Catalysed by ketol-acid reductoisomerase: ilvC.
8) (R)-3-Hydroxy-3-methyl-2-oxopentanoate => (R)-2,3-Dihydroxy-3-methylpentanoate. (R)-2,3-Dihydroxy-3-methylpentanoate + NADP+ <=> (R)-3-Hydroxy-3-methyl-2-oxopentanoate + NADPH + H+ (R05068, EC 1.1.1.86). Catalysed by ketol-acid reductoisomerase: ilvC.
9) (R)-2,3-Dihydroxy-3-methylpentanoate => (S)-3-Methyl-2-oxopentanoic acid. (R)-2,3-Dihydroxy-3-methylpentanoate <=> (S)-3-Methyl-2-oxopentanoic acid + H2O (R05070, EC 4.2.1.9). Catalysed by dihydroxy-acid dehydratase: ilvD.
10) (S)-3-Methyl-2-oxopentanoic acid <=> L-Isoleucine. L-Isoleucine + 2-Oxoglutarate <=> (S)-3-Methyl-2-oxopentanoic acid + L-Glutamate (R02199, EC 2.6.1.42). Catalysed by branched-chain amino acid aminotransferase: NF683_10640.

[Ornithine biosynthesis, glutamate => ornithine (module M00028, complete in this genome)]
1) L-Glutamate => N-Acetyl-L-glutamate. Acetyl-CoA + L-Glutamate <=> CoA + N-Acetyl-L-glutamate (R00259, EC 2.3.1.1). Catalysed by glutamate N-acetyltransferase / amino-acid N-acetyltransferase: argJ (NF683_19380); amino-acid N-acetyltransferase: argA (NF683_11125).
2) N-Acetyl-L-glutamate => N-Acetyl-L-glutamate 5-phosphate. ATP + N-Acetyl-L-glutamate <=> ADP + N-Acetyl-L-glutamate 5-phosphate (R02649, EC 2.7.2.8). Catalysed by acetylglutamate kinase: argB (NF683_09805).
3) N-Acetyl-L-glutamate 5-phosphate => N-Acetyl-L-glutamate 5-semialdehyde. N-Acetyl-L-glutamate 5-semialdehyde + Orthophosphate + NADP+ <=> N-Acetyl-L-glutamate 5-phosphate + NADPH + H+ (R03443, EC 1.2.1.38). Catalysed by N-acetyl-gamma-glutamyl-phosphate reductase: argC (NF683_07070).
4) N-Acetyl-L-glutamate 5-semialdehyde => N-Acetylornithine. Reaction R02283.
5) N-Acetylornithine => L-Ornithine. N-Acetylornithine + L-Glutamate <=> L-Ornithine + N-Acetyl-L-glutamate (R02282, EC 2.3.1.35). Catalysed by glutamate N-acetyltransferase / amino-acid N-acetyltransferase: argJ.

[Citrate cycle, first carbon oxidation, oxaloacetate => 2-oxoglutarate (module M00010, complete in this genome)]
1) Oxaloacetate + Acetyl-CoA => Citrate. Citrate + CoA <=> Acetyl-CoA + H2O + Oxaloacetate (R00351, EC 2.3.3.1, 2.3.3.5). Catalysed by citrate synthase: gltA (NF683_12720); 2-methylcitrate synthase: prpC (NF683_13725).
2) Citrate => Isocitrate. Citrate <=> cis-Aconitate + H2O (R01325, EC 4.2.1.3). Catalysed by aconitate hydratase 2 / 2-methylisocitrate dehydratase: acnB (NF683_16320); aconitate hydratase A / 2-methylisocitrate dehydratase: acnA (NF683_03540), acnA (NF683_04350). Then: Isocitrate <=> cis-Aconitate + H2O (R01900, EC 4.2.1.3). Catalysed by aconitate hydratase 2 / 2-methylisocitrate dehydratase: acnB; aconitate hydratase A / 2-methylisocitrate dehydratase: acnA. Alternatively: Citrate <=> Isocitrate (R01324, EC 4.2.1.3). Catalysed by aconitate hydratase 2 / 2-methylisocitrate dehydratase: acnB; aconitate hydratase A / 2-methylisocitrate dehydratase: acnA.
3) Isocitrate => 2-Oxoglutarate. Reaction R01899 then R00268 or R00267 or R00709.

[Leucine biosynthesis, 2-oxoisovalerate => 2-oxoisocaproate (module M00432, complete in this genome)]
1) 3-Methyl-2-oxobutanoic acid + Acetyl-CoA => alpha-Isopropylmalate. Reaction R01213.
2) alpha-Isopropylmalate => (2R,3S)-3-Isopropylmalate. alpha-Isopropylmalate <=> 2-Isopropylmaleate + H2O (R03968, EC 4.2.1.33). Catalysed by 3-isopropylmalate/(R)-2-methylmalate dehydratase large subunit: leuC (NF683_16015); 3-isopropylmalate/(R)-2-methylmalate dehydratase small subunit: leuD (NF683_16020). Then: (2R,3S)-3-Isopropylmalate <=> 2-Isopropylmaleate + H2O (R04001, EC 4.2.1.33). Catalysed by 3-isopropylmalate/(R)-2-methylmalate dehydratase large subunit: leuC; 3-isopropylmalate/(R)-2-methylmalate dehydratase small subunit: leuD.
3) (2R,3S)-3-Isopropylmalate => 4-Methyl-2-oxopentanoate. (2R,3S)-3-Isopropylmalate + NAD+ <=> (2S)-2-Isopropyl-3-oxosuccinate + NADH + H+ (R04426, EC 1.1.1.85). Catalysed by 3-isopropylmalate dehydrogenase: leuB (NF683_16025). Then: 4-Methyl-2-oxopentanoate + CO2 <=> (2S)-2-Isopropyl-3-oxosuccinate (R01652). Non-enzymatic.

[Isoleucine biosynthesis, pyruvate => 2-oxobutanoate (module M00535, partly present)]
1) Pyruvate => (R)-2-Methylmalate. Reaction R07399.
2) (R)-2-Methylmalate => 2-Methylmaleate. (R)-2-Methylmalate <=> 2-Methylmaleate + H2O (R03896, EC 4.2.1.35). Catalysed by 3-isopropylmalate/(R)-2-methylmalate dehydratase large subunit: leuC; 3-isopropylmalate/(R)-2-methylmalate dehydratase small subunit: leuD.
3) 2-Methylmaleate => D-erythro-3-Methylmalate. 2-Methylmaleate + H2O <=> D-erythro-3-Methylmalate (R03898, EC 4.2.1.35). Catalysed by 3-isopropylmalate/(R)-2-methylmalate dehydratase large subunit: leuC; 3-isopropylmalate/(R)-2-methylmalate dehydratase small subunit: leuD.
4) D-erythro-3-Methylmalate => 2-Oxobutanoate. 2-Oxobutanoate + CO2 + NADH + H+ <=> D-erythro-3-Methylmalate + NAD+ (R00994, EC 1.1.1.85). Catalysed by 3-isopropylmalate dehydrogenase: leuB.

[Further reactions]
  4-Phospho-L-aspartate => L-Aspartate 4-semialdehyde. L-Aspartate 4-semialdehyde + Orthophosphate + NADP+ <=> 4-Phospho-L-aspartate + NADPH + H+ (R02291, EC 1.2.1.11). Catalysed by aspartate-semialdehyde dehydrogenase: asd (NF683_16030).
  L-Aspartate 4-semialdehyde => L-2,4-Diaminobutanoate. L-Glutamate + L-Aspartate 4-semialdehyde <=> 2-Oxoglutarate + L-2,4-Diaminobutanoate (R06977, EC 2.6.1.76). Catalysed by diaminobutyrate-2-oxoglutarate transaminase: ectB (NF683_17075).
  2-Oxoglutarate => Succinyl-CoA. 2-Oxoglutarate + CoA + NAD+ <=> Succinyl-CoA + CO2 + NADH + H+ (R08549, EC 1.2.1.105). Catalysed by dihydrolipoyl dehydrogenase: lpdA (NF683_12755); 2-oxoglutarate dehydrogenase E2 component (dihydrolipoamide succinyltransferase): odhB (NF683_12750).
  2-Oxoadipate => Glutaryl-CoA. 2-Oxoadipate + CoA + NAD+ <=> Glutaryl-CoA + CO2 + NADH + H+ (R01933, EC 1.2.1.-). Catalysed by dihydrolipoyl dehydrogenase: lpdA; 2-oxoglutarate dehydrogenase E2 component (dihydrolipoamide succinyltransferase): odhB.
  Pyruvate => Acetyl-CoA. Pyruvate + CoA + NAD+ <=> Acetyl-CoA + CO2 + NADH + H+ (R00209, EC 1.2.1.104). Catalysed by pyruvate dehydrogenase E1 component: aceE (NF683_02805), aceE (NF683_14360); dihydrolipoyl dehydrogenase: lpdA; pyruvate dehydrogenase E2 component (dihydrolipoyllysine-residue acetyltransferase): aceF (NF683_02800), aceF (NF683_14355).
  3-Methyl-2-oxobutanoic acid => 2-Methylpropanoyl-CoA. 3-Methyl-2-oxobutanoic acid + CoA + NAD+ <=> 2-Methylpropanoyl-CoA + CO2 + NADH + H+ (R01210, EC 1.2.1.25). Catalysed by dihydrolipoyl dehydrogenase: lpdA.
  2-Oxobutanoate <=> (S)-2-Aminobutanoate. (S)-2-Aminobutanoate + 2-Oxoglutarate <=> 2-Oxobutanoate + L-Glutamate (R10991, EC 2.6.1.42). Catalysed by branched-chain amino acid aminotransferase: NF683_10640.
  (S)-3-Methyl-2-oxopentanoic acid => (S)-2-Methylbutanoyl-CoA. (S)-3-Methyl-2-oxopentanoic acid + CoA + NAD+ <=> (S)-2-Methylbutanoyl-CoA + CO2 + NADH + H+ (R03171, EC 1.2.1.25). Catalysed by dihydrolipoyl dehydrogenase: lpdA.
  alpha-Isopropylmalate => (2R,3S)-3-Isopropylmalate. (2R,3S)-3-Isopropylmalate <=> alpha-Isopropylmalate (R10170, EC 4.2.1.33). Catalysed by 3-isopropylmalate/(R)-2-methylmalate dehydratase large subunit: leuC; 3-isopropylmalate/(R)-2-methylmalate dehydratase small subunit: leuD.
  (2R,3S)-3-Isopropylmalate => 4-Methyl-2-oxopentanoate. (2R,3S)-3-Isopropylmalate + NAD+ <=> 4-Methyl-2-oxopentanoate + CO2 + NADH + H+ (R10052, EC 1.1.1.85). Catalysed by 3-isopropylmalate dehydrogenase: leuB.
  4-Methyl-2-oxopentanoate <=> L-Leucine. L-Leucine + 2-Oxoglutarate <=> 4-Methyl-2-oxopentanoate + L-Glutamate (R01090, EC 2.6.1.42). Catalysed by branched-chain amino acid aminotransferase: NF683_10640.
  4-Methyl-2-oxopentanoate => 3-Methylbutanoyl-CoA. 4-Methyl-2-oxopentanoate + CoA + NAD+ <=> 3-Methylbutanoyl-CoA + CO2 + NADH + H+ (R01651, EC 1.2.1.25). Catalysed by dihydrolipoyl dehydrogenase: lpdA.
  2-(2'-Methylthio)ethylmalic acid <=> 3-(2'-Methylthio)ethylmalic acid (R08620, EC 4.2.1.170). Catalysed by 3-isopropylmalate/(R)-2-methylmalate dehydratase large subunit: leuC.
  Links 2-Oxo-5-methylthiopentanoic acid and Homomethionine. 2-Oxo-5-methylthiopentanoic acid + L-Amino acid <=> Homomethionine + 2-Oxo acid (R08622, EC 2.6.1.-). Catalysed by branched-chain amino acid aminotransferase: NF683_10640.
  2-(3'-Methylthio)propylmalic acid <=> 3-(3'-Methylthio)propylmalic acid (R08624, EC 4.2.1.170). Catalysed by 3-isopropylmalate/(R)-2-methylmalate dehydratase large subunit: leuC.
  Links 2-Oxo-6-methylthiohexanoic acid and Dihomomethionine. 2-Oxo-6-methylthiohexanoic acid + L-Amino acid <=> Dihomomethionine + 2-Oxo acid (R08626, EC 2.6.1.-). Catalysed by branched-chain amino acid aminotransferase: NF683_10640.
  2-(4'-Methylthio)butylmalic acid <=> 3-(4'-Methylthio)butylmalic acid (R08628, EC 4.2.1.170). Catalysed by 3-isopropylmalate/(R)-2-methylmalate dehydratase large subunit: leuC.
  2-(5'-Methylthio)pentylmalic acid <=> 3-(5'-Methylthio)pentylmalic acid (R08634, EC 4.2.1.170). Catalysed by 3-isopropylmalate/(R)-2-methylmalate dehydratase large subunit: leuC.
  2-(6'-Methylthio)hexylmalic acid <=> 3-(6'-Methylthio)hexylmalic acid (R08641, EC 4.2.1.170). Catalysed by 3-isopropylmalate/(R)-2-methylmalate dehydratase large subunit: leuC.
  2-(7'-Methylthio)heptylmalic acid <=> 3-(7'-Methylthio)heptylmalic acid (R08645, EC 4.2.1.170). Catalysed by 3-isopropylmalate/(R)-2-methylmalate dehydratase large subunit: leuC.

[Modules complete in this genome]
  Valine/isoleucine biosynthesis, pyruvate => valine / 2-oxobutanoate => isoleucine (M00019)
  Ornithine biosynthesis, glutamate => ornithine (M00028)
  Ectoine biosynthesis, aspartate => ectoine (M00033)
  Citrate cycle, first carbon oxidation, oxaloacetate => 2-oxoglutarate (M00010)
  Citrate cycle, second carbon oxidation, 2-oxoglutarate => oxaloacetate (M00011)
  Leucine biosynthesis, 2-oxoisovalerate => 2-oxoisocaproate (M00432)
  Pyruvate oxidation, pyruvate => acetyl-CoA (M00307)
